Tyrosine metabolism in Veillonellaceae nov ERR2221308
Subsystem of AGORA2 Veillonellaceae nov ERR2221308, a genome-scale metabolic model of Veillonellaceae nov ERR2221308, version 2.01. It holds 3 reactions and 5 genes.

reaction | equation | compartment | EC | gene rule | PMID
PPND: prephenate dehydrogenase | Nicotinamide adenine dinucleotide + Prephenate → 3-(4-hydroxyphenyl)pyruvate + Carbon dioxide + Nicotinamide adenine dinucleotide - reduced | cytosol | 1.3.1.12 | ERR2221308.contigs.RAST.CDS.879 | -
TYRTA: Tyrosine Transaminase | 2-Oxoglutarate + L-tyrosine ⇌ 3-(4-hydroxyphenyl)pyruvate + L-glutamate | cytosol | 2.6.1.1, 2.6.1.5, 2.6.1.57, 2.6.1.9 | (ERR2221308.contigs.RAST.CDS.45 or ERR2221308.contigs.RAST.CDS.593 or ERR2221308.contigs.RAST.CDS.1530) or ERR2221308.contigs.RAST.CDS.1530 or (ERR2221308.contigs.RAST.CDS.798 and unknown gene) | -
PPND2: PrephenateNADP+ oxidoreductase(decarboxylating) | Nicotinamide adenine dinucleotide phosphate + Prephenate → 3-(4-hydroxyphenyl)pyruvate + Carbon dioxide + Nicotinamide adenine dinucleotide phosphate - reduced | cytosol | 1.3.1.13 | ERR2221308.contigs.RAST.CDS.879 | -